SRR9220598.asm1 (Gibbons-Lab/2021_microbiome_course_data), a genome-scale metabolic model of an organism or community that the file does not name: subsystems with one or two reactions
The model file names no subsystems; reactions are grouped by the subsystem or pathway that their identifiers have in BiGG, VMH, KEGG or MetaCyc, so a group may be only a fragment of its pathway.

1 2 Propanediol Catabolism
- (R)-Propane-1,2-diol => H2O + Propanal in the cytosol. R Propane 1 2 diol dehydratase, encoded by k141_159_215 and k141_159_219 and k141_159_446 and k141_159_447 and k141_159_448.
- CoA + NAD+ + Propanal => H+ + NADH + Propanoyl-CoA in the cytosol. Methylmalonate-semialdehyde dehydrogenase (propanol) (EC 1.2.1.87), encoded by k141_106_42 or k141_139_91 or k141_159_226 or k141_159_438.

Alternate Carbon
- H+ + L-Lactaldehyde + NADPH <=> 1,3-Propanediol + NADP+ in the cytosol. 1,3-propanediol dehydrogenase, encoded by k141_89_19.
- D-Mannose <=> D-Glucose in the cytosol. Manose epimerase, encoded by k141_25_27.

Pantothenate and CoA biosynthesis
- 2-Dehydropantoate <=> 3-Methyl-2-oxobutanoate + Formaldehyde in the cytosol. 2-dehydropantoate formaldehyde-lyase (3-methyl-2-oxobutanoate-forming) (EC 2.1.2.11, 4.1.2.12), encoded by k141_90_11.
- Beta-Alanine + ATP + (R)-Pantoate => AMP + H+ + (R)-Pantothenate + Diphosphate in the cytosol. Pantoate---beta-alanine ligase (EC 6.3.2.1), encoded by k141_90_10.

Ubiquinone and other terpenoid-quinone biosynthesis
- 2-Oxoglutarate + H+ + Isochorismate <=> 2-Succinyl-6-hydroxy-2,4-cyclohexadiene-1-carboxylate + CO2 + Pyruvate in the cytosol. 2 succinyl 6 hydroxy 2 4 cyclohexadiene 1 carboxylate synthase (EC 2.2.1.9, 2.5.1.64, 4.1.1.71, 4.1.3.-, 4.2.99.20), encoded by k141_161_411.
- All-trans-Heptaprenyl diphosphate + Isopentenyl diphosphate => All-trans-Octaprenyl diphosphate + Diphosphate in the cytosol. R05611, encoded by k141_48_101.

Alanine, aspartate and glutamate metabolism
- 2-Oxoglutarate + Beta-Alanine <=> L-Glutamate + Malonate semialdehyde in the cytosol. 3-Aminopropanoate 2-oxoglutarate aminotransferase, encoded by k141_155_28 or k141_78_156.

Benzoate degradation
- CoA + 3-Oxoadipyl-CoA => Acetyl-CoA + Succinyl-CoA in the cytosol. 3-oxoadipyl-CoA thiolase (EC 2.3.1.16, 2.3.1.174), encoded by k141_39_72 or k141_78_222.

Urea cycle and metabolism of amino groups
- 4-Aminobutanal + H2O + NADP+ <=> 4-Aminobutanoate + 2 H+ + NADPH in the cytosol. 4-Aminobutyraldehyde:NAD+ oxidoreductase (EC 1.2.1.3), encoded by k141_45_292 or k141_50_57.

Cofactor and Prosthetic Group Biosynthesis, Thiamine Metabolism
- 4-Hydroxy-benzyl alcohol + NAD+ <=> 4-Hydroxybenzaldehyde + H+ + NADH in the cytosol. 4 hydroxy benzyl alcohol dehydrogenase, no gene assigned.

PHB byosynthesis
- Acetoacetyl-CoA + H+ + NADPH <=> (R)-3-Hydroxybutyryl-CoA + NADP+ in the cytosol. Acetoacetyl CoA reductase (EC 1.1.1.36), encoded by k141_124_38.

Aminosugars metabolism
- N-Acetyl-D-glucosamine 6-phosphate <=> N-Acetyl-D-glucosamine 1-phosphate in the cytosol. Phosphoacetylglucosamine mutase (EC 5.4.2.3), encoded by k141_48_90.

Amino acid metabolism: Valine, Leucine and Isoleucine biosynthesis
- 2-(alpha-Hydroxyethyl)thiamine diphosphate + Pyruvate => (S)-2-Acetolactate + Thiamine diphosphate in the cytosol. Acetolactate synthase (step 2), encoded by k141_88_11 or k141_88_44 or k141_88_45.

Alternate Carbon, Butanediol Metabolism
- R Acetoin + CoA + NAD+ => Acetaldehyde + Acetyl-CoA + H+ + NADH in the cytosol. Acetoin dehydrogenase, encoded by k141_140_110 or k141_88_9.

Vitamins & Cofactor Biosynthesis
- Adenosyl cobinamide + H2O <=> Adenosyl-cobyric acid + 1-Aminopropan-2-ol in the cytosol. MNXR85327 (EC 3.5.1.90), no gene assigned.

Coenzymes and prosthetic groups
- 5-amino-1-(5-phospho-D-ribosyl)imidazole + H2O => 4-Amino-5-hydroxymethyl-2-methylpyrimidine + Glycolaldehyde + 0.5 O2 + Phosphate in the cytosol. 4 amino 5 hydroxymethyl 2 methylpyrimidine synthetase, encoded by k141_95_14.
- Dethiobiotin + 2 Sulfur => Biotin + Hydrogen sulfide in the cytosol. Biotin synthase (EC 2.8.1.6), encoded by k141_68_26.

IMP Biosynthesis
- 5-amino-1-(5-phospho-D-ribosyl)imidazole + CO2 <=> 5-amino-1-(5-phospho-D-ribosyl)imidazole-4-carboxylate + H+ in the cytosol. Phosphoribosylaminoimidazole carboxylase (EC 4.1.1.21), encoded by k141_59_17 or (k141_59_17 and k141_59_18).

Stickland Reaction
- (S)-3-Methyl-2-oxopentanoate + L-Glutamate <=> 2-Oxoglutarate + L-Isoleucine in the cytosol. Branched-chain-amino-acid transaminase, encoded by k141_91_6.
- 2-Oxoglutarate + D-Alanine <=> D-Glutamate + Pyruvate in the cytosol. D-alanine transaminase (EC 2.6.1.21), encoded by k141_161_502 or k141_91_6.

Ubiquinone Biosynthesis
- 2-Demethylmenaquinone 8 + S-Adenosyl-L-methionine + H+ => S-Adenosyl-L-homocysteine + Menaquinol 8 in the cytosol. S-adenosylmethione:2-demthylmenaquinone methyltransferase (menaquinone 8), encoded by k141_48_16.

beta-Alanine metabolism
- L-Carnosine + H2O => Beta-Alanine + L-Histidine in the cytosol. Nalpha-(beta-alanyl)-L-histidine hydrolase IR, encoded by k141_79_18.
- Beta-Alanine + Pyruvate <=> L-Alanine + Malonate semialdehyde in the cytosol. B alanine pyruvate aminotransferase (EC 2.6.1.18), encoded by k141_68_25.

Cofactor and Prosthetic Group Biosynthesis, Pantothenate and CoA Biosynthesis
- ATP + H+ + Pantetheine 4'-phosphate => Dephospho-CoA + Diphosphate in the cytosol. ATP:pantetheine-4'-phosphate adenylyltransferase (EC 2.7.7.3), encoded by k141_82_126.

Urea cycle/amino group metabolism
- L-Arginine + H2O => Ornithine + Urea in the cytosol. Arginase (EC 3.5.3.1), encoded by k141_39_178.

ARG transport
- L-Arginine [extracellular space] + Ornithine [cytosol] <=> L-Arginine [cytosol] + Ornithine [extracellular space]. Arginine/ornithine antiporter, encoded by k141_45_149.

Alternate Carbon and Nitrogen source, Ectoine Metabolism
- L-2,4-Diaminobutanoate + 2-Oxoglutarate + H+ <=> L-Aspartate 4-semialdehyde + L-Glutamate in the cytosol. DABA aminotransferase, encoded by k141_78_156.
- L-Aspartate 4-semialdehyde + H2O + NADP+ => L-Aspartate + 2 H+ + NADPH in the cytosol. L aspartate semialdehyde dehydrogenase  NADP, encoded by k141_155_29.

Aromatic Compounds Degradation, B Ketoadipate pathway
- Benzoate + H+ + NADH + O2 => Cis-1,2-Dihydroxycyclohexa-3,5-diene-1-carboxylate + NAD+ in the cytosol. Benzoate 1,2-dioxygenase (EC 1.14.12.10), encoded by k141_78_217 or (k141_106_132 and k141_48_7).
- Cis-1,2-Dihydroxycyclohexa-3,5-diene-1-carboxylate + NAD+ => Catechol + CO2 + NADH in the cytosol. 1,2-dihydrodihydroxybenzoate dehydrogenase (EC 1.3.1.25), encoded by k141_106_22 or k141_126_67.

ROS Detoxification
- 2 Hydrogen peroxide => 2 H2O + O2 in the cytosol. Catalase (EC 1.11.1.21, 1.11.1.6), encoded by k141_129_10 or k141_45_278.
- 2 H+ + 2 Superoxide anion => Hydrogen peroxide + O2 in the cytosol. Superoxide dismutase (EC 1.15.1.1), encoded by k141_25_61 or k141_45_202.

Glycerolipid Synthesis
- CDP-Diacylglycerol Hp specific + H2O => CMP + 2 H+ + Phosphatidic acid Hp specific in the cytosol. CDAPPA HP (EC 3.6.1.26), encoded by k141_25_71.
- CTP + H+ + Phosphatidic acid Hp specific <=> CDP-Diacylglycerol Hp specific + Diphosphate in the cytosol. DASYN HP (EC 2.7.7.41), encoded by k141_78_230.

Carbon metabolism
- Carbon monoxide + 2 Oxidized ferredoxin + H2O <=> CO2 + 2 Reduced ferredoxin + 2 H+ in the cytosol. MNXR26399, encoded by k141_39_104 and k141_39_106.

Sulfite metabolism
- Hydrogen cyanide + Thiosulfate => H+ + Sulfite + Thiocyanate in the cytosol. Cyanide sulfurtransferase (EC 2.8.1.1), encoded by k141_106_115 or k141_155_22 or k141_32_98 or k141_45_303.
- Mercaptopyruvate + Sulfite => Pyruvate + Thiosulfate in the cytosol. 3-Mercaptopyruvate:Cyanide Sulfurtransferase, encoded by k141_45_303.

Aromatic Compounds Degradation, Phenylacetyl CoA Catabolom
- 2 Ferricytochrome c C42H52FeN8O6S2 [cytosol] + Reduced pyrroloquinoline-quinone [periplasm] => 2 Ferrocytochrome c C42H53FeN8O6S2 [cytosol] + Pyrroloquinoline-quinone [periplasm]. Cytochrome c reductase  pqq dependent, no gene assigned.
- Phenylethyl alcohol + Pyrroloquinoline-quinone + H+ => Phenylacetaldehyde + Reduced pyrroloquinoline-quinone in the periplasm. PhenylethylalcoholPQQ oxidoreductase, encoded by k141_90_1.

UTP/CTP de novo Synthesis
- (S)-Dihydroorotate + Menaquinone 6 => Menaquinol 6 + Orotate in the cytosol. DHORD3 (EC 1.3.3.1), encoded by k141_67_79.

Phenylacetyl-CoA pathway
- 1,2-Dihydroxy-1,2-dihydrophenylacetyl-CoA + CoA + 2 H2O => (3S)-3-Hydroxyadipyl-CoA + Acetyl-CoA + Hydrogen + H+ in the cytosol. 1,2-Dihydroxy-1,2-dihydrophenylacetyl-CoA Hydratase/Isomerase/Ketothiolase complex, encoded by k141_78_212 and k141_78_219 and k141_78_222.
- (3S)-3-Hydroxyadipyl-CoA => Hydrogen + 3-Oxoadipyl-CoA in the cytosol. 3-hydroxyadipyl-CoA dehydrogenase, encoded by k141_78_218 and k141_78_220.

Alternate Carbon, Ascorbate and Aldarate Metabolism
- 2,5-diketo-D-gluconate + H+ + NADPH => 2-Dehydro-D-gluconate + NADP+ in the cytosol. 2 5 diketo D gluconate reductase, encoded by k141_123_2.

Methionine Salvage
- 2,3-diketo-5-methylthio-1-phosphopentane + H2O => 1,2-Dihydroxy-5-(methylthio)pent-1-en-3-one + Phosphate in the cytosol. Enolase-phosphatase E1 (EC 3.1.3.77), no gene assigned.

Methane metabolism
- Formate + NAD+ => CO2 + NADH in the cytosol. Formate dehydrogenase (EC 1.2.1.2), encoded by k141_126_51 or k141_139_49 or k141_24_76 or k141_45_132 or k141_45_9 or (k141_25_48 and k141_45_9) or (k141_25_43 and k141_25_44 and k141_25_45 and k141_25_46).

Photosynthesis
- 2 Reduced ferredoxin + H+ + NADP+ <=> 2 Oxidized ferredoxin + NADPH in the cytosol. Ferredoxin---NADP+ reductase (EC 1.18.1.2), encoded by k141_140_108 or (k141_140_108 and k141_67_77).

Cholesterol metabolism
- Farnesyl diphosphate + Isopentenyl diphosphate => Geranylgeranyl diphosphate + Diphosphate in the cytosol. Farnesyltranstransferase (EC 2.5.1.29), encoded by k141_139_152 or k141_48_101 or k141_90_49.

Lysine degradation
- Glutaryl-CoA mitochondria <=> Crotonoyl-CoA + CO2 + H+ in the cytosol. GCDH, encoded by k141_79_3.
- 2 Oxoadipate + Lipoamide + H+ => S-Glutaryldihydrolipoamide + CO2 in the cytosol. OGDE1, encoded by k141_52_18.

Putative Transporters
- D-Glucarate [extracellular space] + H+ [extracellular space] => D-Glucarate [cytosol] + H+ [cytosol]. D-glucarate transport via proton symport, reversible, encoded by k141_39_19.
- 4-Aminobutanoate [cytosol] + L-Glutamate [extracellular space] <=> 4-Aminobutanoate [extracellular space] + L-Glutamate [cytosol]. 4-aminobutyrate/glutamate antiport, encoded by k141_133_2.

Glucan Metabolism
- Beta-1,3/1,4-glucan (Barley, n=4, Glc beta1->3,4 Glc) + 3 H2O => 4 D-Glucose in the cytosol. Glucan hydrolysis by beta-1,4- and beta-1,3 glucosidase, encoded by k141_161_247.
- Beta-1,3/1,4-glucan (Barley, n=6, Glc beta1->3,4 Glc) + 5 H2O => 6 D-Glucose in the cytosol. Glucan hydrolysis by beta-1,4- and beta-1,3 glucosidase, encoded by k141_161_247.

Calvin cycle/Pentose phosphate pathway
- (R)-S-Lactoylglutathione <=> Reduced glutathione + Methylglyoxal in the cytosol. Glyoxalase I; Ni-dependent (EC 4.4.1.5), encoded by k141_45_197.

Hydrogen production
- H+ + NADPH <=> Hydrogen + NADP+ in the cytosol. Bidirectional [NiFe] Hydrogenase (EC 1.12.1.3, 1.12.1.5), encoded by k141_161_111 and k141_67_52.

Teichoic acid biosynthesis
- All trans Hexaprenyl diphosphate + Isopentenyl diphosphate => All-trans-Heptaprenyl diphosphate + Diphosphate in the cytosol. Trans-hexaprenyltranstransferase (EC 2.5.1.-), encoded by k141_48_101.

Citrate cycle (TCA cycle)
- Isocitrate + NAD+ <=> 2-Oxoglutarate + CO2 + NADH in the cytosol. Isocitrate dehydrogenase (NAD) (EC 1.1.1.286, 1.1.1.41), encoded by k141_69_59.

Fatty acid elongation
- Acetyl-CoA + 20 H+ + 7 Malonyl CoA + 14 NADPH => 7 CO2 + 8 CoA + 6 H2O + Hexadecanoate (n-C16:0) + 14 NADP+ in the cytosol. B-ketoacyl synthetase (palmitate, n-C16:0) (EC 2.3.1.41, 2.3.1.85), encoded by (k141_69_100 and k141_69_104) or (k141_69_100 and k141_69_102 and k141_69_103 and k141_78_142) or (k141_45_164 and k141_69_100 and k141_69_102 and k141_69_103 and k141_69_104 and k141_90_56).

Laminarine Metabolism
- H2O + Laminaribiose => 2 D-Glucose in the cytosol. Laminaribiase, encoded by k141_161_247.

Membrane Metabolism
- ATP + (R)-3-Hydroxybutanoate + 2 L-Lysine + 2 NADP+ + 3.5 O2 + Octanoyl-CoA (n-C8:0CoA) + Salicylate + L-Serine => ADP + Carboxymycobactin T (R=8 carbon, final carbon is carboxyl group) + CO2 + CoA + 5 H2O + 2 H+ + 2 NADPH + Phosphate in the cytosol. MCBTS3, encoded by k141_140_20 and k141_140_28.

Cofactor and Prosthetic Group Biosynthesis, Terpenoid backbone biosynthesis
- 2-C-methyl-D-erythritol 4-phosphate + CTP + H+ => 4-(cytidine 5'-diphospho)-2-C-methyl-D-erythritol + Diphosphate in the cytosol. 2-C-methyl-D-erythritol 4-phosphate cytidylyltransferase, encoded by k141_126_20.

Inositol Metabolism
- CoA + Malonate semialdehyde + NAD+ => Acetyl-CoA + CO2 + NADH in the cytosol. Methylmalonate-semialdehyde dehydrogenase (malonic semialdehyde) (EC 1.2.1.18, 1.2.1.27), encoded by k141_106_42.

Mannitol Metabolism
- D-Mannitol + NAD+ => D-Fructose + H+ + NADH in the cytosol. Mannitol dehydrogenase (fructose) (EC 1.1.1.11, 1.1.1.67), encoded by k141_41_38.
- D-Mannitol + NAD+ <=> H+ + D-Mannose + NADH in the cytosol. Mannitol dehydrogenase (EC 1.1.1.255), encoded by k141_41_38.

Cofactor biosynthesis: Folate biosynthesis
- 2 H+ + 5,10-Methylenetetrahydrofolate + NADPH => 5-Methyltetrahydrofolate + NADP+ in the cytosol. 5, 10 methylenetetrahydrofolate reductase NADPH (EC 1.5.1.20), encoded by k141_24_9.

Nitrite metabolism
- Reduced ferredoxin + 2 H+ + Nitrate => Oxidized ferredoxin + H2O + Nitrite in the cytosol. NAR_syn_2, encoded by k141_45_132.
- Nitrate + Reduced thioredoxin => H2O + Nitrite + Oxidized thioredoxin in the cytosol. NTRARz, encoded by k141_140_40.

Other
- H+ + Ammonia <=> Ammonium in the cytosol. Ammomnium proton dissociation, spontaneous (no gene).

NO3 transport
- Nitrate [extracellular space] <=> Nitrate [cytosol]. Nitrate transport, extracellular, encoded by k141_129_29 or k141_41_27.

Biomass and maintenance functions
- ATP + H2O => ADP + H+ + Phosphate in the cytosol. Nucleoside-triphosphatase (ATP) (EC 3.6.1.15, 3.6.1.3, 3.6.1.5, 3.6.1.8, 3.6.3.1, 3.6.3.10, 3.6.3.11, 3.6.3.12, 3.6.3.14, 3.6.3.15, 3.6.3.16, 3.6.3.17, 3.6.3.18, 3.6.3.19, 3.6.3.2, 3.6.3.20, 3.6.3.21, 3.6.3.22, 3.6.3.23, 3.6.3.24, 3.6.3.25, 3.6.3.26, 3.6.3.27, 3.6.3.28, 3.6.3.29, 3.6.3.3, 3.6.3.30, 3.6.3.31, 3.6.3.32, 3.6.3.33, 3.6.3.34, 3.6.3.35, 3.6.3.36, 3.6.3.37, 3.6.3.38, 3.6.3.39, 3.6.3.4, 3.6.3.40, 3.6.3.41, 3.6.3.42, 3.6.3.43, 3.6.3.44, 3.6.3.46, 3.6.3.47, 3.6.3.48, 3.6.3.49, 3.6.3.5, 3.6.3.50, 3.6.3.51, 3.6.3.52, 3.6.3.53, 3.6.3.54, 3.6.3.6, 3.6.3.7, 3.6.3.8, 3.6.3.9, 3.6.4.1, 3.6.4.10, 3.6.4.11, 3.6.4.12, 3.6.4.13, 3.6.4.2, 3.6.4.3, 3.6.4.4, 3.6.4.5, 3.6.4.6, 3.6.4.7, 3.6.4.8, 3.6.4.9), encoded by k141_140_84 or k141_164_17.
- ATP + H2O => ADP + H+ + Phosphate in the cytosol. ATP maintenance requirement (EC 3.6.1.15, 3.6.1.3, 3.6.1.5), no gene assigned.

Porphyrin and chlorophyll metabolism
- Dihydrosirohydrochlorin + NADP+ => H+ + NADPH + Sirohydrochlorin in the cytosol. PC2DHG, encoded by k141_32_155.

Gluconeogenesis
- H+ + Lipoamide + Pyruvate => S-Acetyldihydrolipoamide + CO2 in the cytosol. Pyruvate dehydrogenase (lipoamide) (EC 1.2.4.1), encoded by k141_88_11 or (k141_88_10 and k141_88_11) or (k141_139_36 and k141_88_10 and k141_88_11).
- S-Acetyldihydrolipoamide + CoA <=> Acetyl-CoA + Dihydrolipoamide in the cytosol. Pyruvate dehydrogenase (dihydrolipoamide) reversible (EC 2.3.1.12, 2.3.1.168), encoded by k141_88_10.

Pyruvate metabolism/TCA Reactions
- Bicarbonate + Phosphoenolpyruvate => Oxaloacetate + Phosphate in the cytosol. Phosphoenolpyruvate carboxylase, encoded by k141_129_23.

Glyoxylate Biosynthesis
- L 1 Pyrroline 3 hydroxy 5 carboxylate + H2O + H+ <=> L 4 Hydroxyglutamate semialdehyde in the cytosol. PHCHGS, no gene assigned.

Aromatic Compounds Degradation, Homogentisate pathway
- O2 + L-Phenylalanine + Tetrahydromonapterin => Dihydromonapterin + H2O + L-Tyrosine in the cytosol. L Phenylalanine tetrahydrobiopterinoxygen oxidoreductase  Tetrahydromonapterin, no gene assigned.

Phosphonate and phosphate metabolism
- H2O + NAD+ + Phosphonate <=> 3 H+ + NADH + Phosphate in the cytosol. PHNO, encoded by k141_24_91 or k141_24_92.

CoA Biosynthesis
- D-4'-Phosphopantothenate + ATP + L-Cysteine => N-((R)-4-Phosphopantothenoyl)-L-cysteine + AMP + H+ + Diphosphate in the cytosol. 4'-Phosphopantothenate:L-cysteine ligase (EC 6.3.2.5), encoded by k141_82_121.

Translation
- Alpha-D-Ribose 5-phosphate + Uracil => H2O + Pseudouridine 5 phosphate in the cytosol. Pseudouridylate synthase, encoded by k141_69_109 or k141_93_3.

Vitamin B6 metabolism
- O2 + Pyridoxine => Hydrogen peroxide + Pyridoxal in the cytosol. Pyridoxine oxidase (EC 1.1.3.12, 1.4.3.5), encoded by k141_139_48.
- H+ + NADPH + Pyridoxal => NADP+ + Pyridoxine in the cytosol. Pyridoxine:NADP+ 4-oxidoreductase (EC 1.1.1.65), encoded by k141_139_150 or k141_89_11.

Raffinose Metabolism
- H2O + Raffinose => D-Fructose + Melibiose in the cytosol. Raffinose hydrolyzing enzyme (EC 3.2.1.26), encoded by k141_161_34 or k141_161_503.

superoxide radicals degradation
- 2 H+ + 2 Superoxide anion => Hydrogen peroxide + O2 in the periplasm. Superoxide dismutase (EC 1.15.1.1), encoded by k141_45_192.

FUM transport
- Fumarate [extracellular space] + Succinate [cytosol] <=> Fumarate [cytosol] + Succinate [extracellular space]. Succinate:fumarate antiporter, encoded by k141_24_131.

Sulfur Cysteine and methionine metabolism
- 6 Reduced ferredoxin + 8 H+ + Sulfite => 6 Oxidized ferredoxin + 3 H2O + Hydrogen sulfide in the cytosol. Ferredoxin-sulfite reductase (EC 1.8.7.1), encoded by k141_126_3.

Aminosugar metabolism
- H2O + UDP-N-acetyl-D-glucosamine <=> N-Acetyl-D-mannosamine + H+ + UDP in the cytosol. UDP-N-acetyl-D-glucosamine 2-epimerase (Hydrolysis) (EC 3.2.1.183, 5.1.3.14, 5.1.3.7), encoded by k141_159_266 or k141_48_64.
- UDP-N-acetyl-D-glucosamine <=> UDP-N-acetyl-D-galactosamine in the cytosol. UDP-N-acetylglucosamine 4-epimerase (EC 5.1.3.2, 5.1.3.7), encoded by k141_159_266 or k141_51_2.

UREA CYCLE
- H2O + 2 H+ + Urea => CO2 + 2 Ammonium in the cytosol. Urease (EC 3.5.1.5), encoded by k141_126_45.